One subsystem of pseudomonas_carveme (bnsb-lab-iith/NAViFluX), a genome-scale metabolic model of an organism or community that the file does not name: 6 reactions and 5 genes.
The model file names no subsystems; reactions are grouped by the subsystem or pathway that their identifiers have in BiGG, VMH, KEGG or MetaCyc, so a group may be only a fragment of its pathway.

reaction | equation | compartment | EC | gene rule | PMID
Dehydroglycine Hydratase | Dehydroglycine + H2O + H+ => Glyoxylate + Ammonium | cytosol | - | none (spontaneous) | -
Glyoxalate carboligase | 2 Glyoxylate + H+ => 2-Hydroxy-3-oxopropanoate + CO2 | cytosol | 4.1.1.47 | NP_250193.1 | -
Glycolate dehydrogenase (NAD) | Glyoxylate + H+ + NADH => Glycolate + NAD+ | cytosol | 1.1.1.26, 1.1.1.29, 1.1.1.79 | NP_249987.1 or NP_253316.1 | -
Glycolate dehydrogenase (NADP) | Glyoxylate + H+ + NADPH => Glycolate + NADP+ | cytosol | 1.1.1.79 | NP_249987.1 or NP_250190.1 | -
Glycerate kinase | ATP + (R)-Glycerate => 3-Phospho-D-glycerate + ADP + H+ | cytosol | 2.7.1.31 | NP_249743.1 | -
OXACOAL | ATP + CoA + Oxalate <=> AMP + Oxalyl-CoA + Diphosphate | cytosol | 6.2.1.8 | - | -

Subsystem: Glyoxylate Metabolism